Microbial metabolism in diverse environments - Acinetobacter indicus (part 1 of 2)
KEGG pathway aid01120
Organism: Acinetobacter indicus (Prokaryotes > Bacteria > other Gammaproteobacteria > Acinetobacter)
Genes are placed on KEGG's reference pathway by orthology. The organism may not use every step.
Class: Pathway map

## Benzoate degradation, benzoate => catechol / methylbenzoate => methylcatechol (module M00551, complete in this genome)
1) Benzoate <=> (1R,6S)-1,6-Dihydroxycyclohexa-2,4-diene-1-carboxylate. Benzoate + NADH + H+ + Oxygen <=> (1R,6S)-1,6-Dihydroxycyclohexa-2,4-diene-1-carboxylate + NAD+ (R05621, EC 1.14.12.10). Catalysed by benzoate/toluate 1,2-dioxygenase subunit alpha: benA (CTZ23_07115); benzoate/toluate 1,2-dioxygenase subunit beta: benB (CTZ23_07110); benzoate/toluate 1,2-dioxygenase reductase component: CTZ23_07105.
2) (1R,6S)-1,6-Dihydroxycyclohexa-2,4-diene-1-carboxylate <=> Catechol. (1R,6S)-1,6-Dihydroxycyclohexa-2,4-diene-1-carboxylate + NAD+ <=> Catechol + NADH + CO2 + H+ (R00813, EC 1.3.1.25). Catalysed by dihydroxycyclohexadiene carboxylate dehydrogenase: CTZ23_07100.
3) New starting compound: Toluate <=> cis-1,2-Dihydroxy-4-methylcyclohexa-3,5-diene-1-carboxylate. Toluate + Oxygen + NADH + H+ <=> cis-1,2-Dihydroxy-4-methylcyclohexa-3,5-diene-1-carboxylate + NAD+ (R05290, EC 1.14.12.-). Catalysed by benzoate/toluate 1,2-dioxygenase subunit alpha: benA; benzoate/toluate 1,2-dioxygenase subunit beta: benB; benzoate/toluate 1,2-dioxygenase reductase component: CTZ23_07105.
4) cis-1,2-Dihydroxy-4-methylcyclohexa-3,5-diene-1-carboxylate <=> 4-Methylcatechol. cis-1,2-Dihydroxy-4-methylcyclohexa-3,5-diene-1-carboxylate + NAD+ <=> 4-Methylcatechol + CO2 + NADH + H+ (R05292, EC 1.3.1.67). Catalysed by dihydroxycyclohexadiene carboxylate dehydrogenase: CTZ23_07100.
5) New starting compound: o-Toluate <=> 1,2-Dihydroxy-6-methylcyclohexa-3,5-dienecarboxylate. o-Toluate + Oxygen + NADH + H+ <=> 1,2-Dihydroxy-6-methylcyclohexa-3,5-dienecarboxylate + NAD+ (R05428, EC 1.14.12.-). Catalysed by benzoate/toluate 1,2-dioxygenase subunit alpha: benA; benzoate/toluate 1,2-dioxygenase subunit beta: benB; benzoate/toluate 1,2-dioxygenase reductase component: CTZ23_07105.
6) 1,2-Dihydroxy-6-methylcyclohexa-3,5-dienecarboxylate <=> 2,3-Dihydroxytoluene. 1,2-Dihydroxy-6-methylcyclohexa-3,5-dienecarboxylate + NAD+ <=> 2,3-Dihydroxytoluene + NADH + CO2 + H+ (R05314, EC 1.3.1.68). Catalysed by dihydroxycyclohexadiene carboxylate dehydrogenase: CTZ23_07100.
7) New starting compound: m-Methylbenzoate <=> 1,6-Dihydroxy-5-methylcyclohexa-2,4-dienecarboxylate. m-Methylbenzoate + NADH + Oxygen + H+ <=> 1,6-Dihydroxy-5-methylcyclohexa-2,4-dienecarboxylate + NAD+ (R05665, EC 1.14.12.-). Catalysed by benzoate/toluate 1,2-dioxygenase subunit alpha: benA; benzoate/toluate 1,2-dioxygenase subunit beta: benB; benzoate/toluate 1,2-dioxygenase reductase component: CTZ23_07105.
8) 1,6-Dihydroxy-5-methylcyclohexa-2,4-dienecarboxylate <=> 2,3-Dihydroxytoluene. 1,6-Dihydroxy-5-methylcyclohexa-2,4-dienecarboxylate + NAD+ <=> 2,3-Dihydroxytoluene + CO2 + NADH + H+ (R05309, EC 1.3.1.-). Catalysed by dihydroxycyclohexadiene carboxylate dehydrogenase: CTZ23_07100.

## Methylcitrate cycle (module M00982, complete in this genome)
1) Oxaloacetate + Propanoyl-CoA <=> 2-Methylcitrate. 2-Methylcitrate + CoA <=> Propanoyl-CoA + Oxaloacetate + H2O (R00931, EC 2.3.3.5). Catalysed by 2-methylcitrate synthase: CTZ23_07580.
2) 2-Methylcitrate <=> 2-Methyl-trans-aconitate. 2-Methylcitrate <=> 2-Methyl-trans-aconitate + H2O (R11263, EC 4.2.1.117). Catalysed by 2-methylcitrate dehydratase (2-methyl-trans-aconitate forming): acnD (CTZ23_03590).
3) 2-Methyl-trans-aconitate <=> (Z)-But-2-ene-1,2,3-tricarboxylate (R11264, EC 5.3.3.-). Catalysed by 2-methylaconitate isomerase: prpF (CTZ23_03715).
4) (Z)-But-2-ene-1,2,3-tricarboxylate <=> (2S,3R)-3-Hydroxybutane-1,2,3-tricarboxylate. (2S,3R)-3-Hydroxybutane-1,2,3-tricarboxylate <=> (Z)-But-2-ene-1,2,3-tricarboxylate + H2O (R04425, EC 4.2.1.99). Catalysed by aconitate hydratase 2 / 2-methylisocitrate dehydratase: CTZ23_06035.
5) (2S,3R)-3-Hydroxybutane-1,2,3-tricarboxylate <=> Succinate. (2S,3R)-3-Hydroxybutane-1,2,3-tricarboxylate <=> Pyruvate + Succinate (R00409, EC 4.1.3.30). Catalysed by isocitrate/methylisocitrate lyase: CTZ23_04410; methylisocitrate lyase: CTZ23_07585.
6) Succinate <=> Fumarate. Quinone + Succinate <=> Hydroquinone + Fumarate (R02164, EC 1.3.5.1). Catalysed by succinate dehydrogenase flavoprotein subunit: CTZ23_10880; succinate dehydrogenase iron-sulfur subunit: CTZ23_10875; succinate dehydrogenase cytochrome b subunit: sdhC (CTZ23_10890); succinate dehydrogenase membrane anchor subunit: sdhD (CTZ23_10885).
7) Fumarate <=> (S)-Malate. (S)-Malate <=> Fumarate + H2O (R01082, EC 4.2.1.2). Catalysed by fumarate hydratase, class I: CTZ23_02350; fumarate hydratase, class II: fumC (CTZ23_06775).
8) (S)-Malate <=> Oxaloacetate. (S)-Malate + NAD+ <=> Oxaloacetate + NADH + H+ (R00342, EC 1.1.1.37). Catalysed by malate dehydrogenase: CTZ23_12940.

## Pentose phosphate pathway, non-oxidative phase, fructose-6P => ribose-5P (module M00007, complete in this genome)
1) D-Fructose 6-phosphate + D-Glyceraldehyde 3-phosphate <=> D-Erythrose 4-phosphate + D-Xylulose 5-phosphate (R01067, EC 2.2.1.1). Catalysed by transketolase: tkt (CTZ23_08225).
2) D-Erythrose 4-phosphate + D-Fructose 6-phosphate <=> Sedoheptulose 7-phosphate + D-Glyceraldehyde 3-phosphate. Sedoheptulose 7-phosphate + D-Glyceraldehyde 3-phosphate <=> D-Erythrose 4-phosphate + D-Fructose 6-phosphate (R08575, EC 2.2.1.2). Catalysed by transaldolase: tal (CTZ23_06110).
3) Sedoheptulose 7-phosphate + D-Glyceraldehyde 3-phosphate <=> D-Ribose 5-phosphate + D-Xylulose 5-phosphate (R01641, EC 2.2.1.1). Catalysed by transketolase: tkt.
4) D-Xylulose 5-phosphate <=> D-Ribulose 5-phosphate. D-Ribulose 5-phosphate <=> D-Xylulose 5-phosphate (R01529, EC 5.1.3.1). Catalysed by ribulose-phosphate 3-epimerase: CTZ23_12185.
5) D-Ribulose 5-phosphate <=> D-Ribose 5-phosphate. D-Ribose 5-phosphate <=> D-Ribulose 5-phosphate (R01056, EC 5.3.1.6). Catalysed by ribose 5-phosphate isomerase A: rpiA (CTZ23_07645).

## Catechol ortho-cleavage, catechol => 3-oxoadipate (module M00568, complete in this genome)
1) Catechol <=> cis,cis-Muconate. Catechol + Oxygen <=> cis,cis-Muconate (R00817, EC 1.13.11.1). Catalysed by catechol 1,2-dioxygenase: catA (CTZ23_07120).
2) cis,cis-Muconate <=> (S)-5-Oxo-2,5-dihydrofuran-2-acetate (R06989, EC 5.5.1.1). Catalysed by muconate cycloisomerase: CTZ23_07130.
3) (S)-5-Oxo-2,5-dihydrofuran-2-acetate <=> 2-Oxo-2,3-dihydrofuran-5-acetate (R06990, EC 5.3.3.4). Catalysed by muconolactone D-isomerase: catC (CTZ23_07125).
4) 2-Oxo-2,3-dihydrofuran-5-acetate <=> 3-Oxoadipate. 2-Oxo-2,3-dihydrofuran-5-acetate + H2O <=> 3-Oxoadipate (R02991, EC 3.1.1.24). Catalysed by 3-oxoadipate enol-lactonase: pcaD (CTZ23_07075).

## Phosphate acetyltransferase-acetate kinase pathway, acetyl-CoA => acetate (module M00579, complete in this genome)
1) Acetyl-CoA <=> Acetyl phosphate. Acetyl-CoA + Orthophosphate <=> CoA + Acetyl phosphate (R00230, EC 2.3.1.8). Catalysed by phosphate acetyltransferase: CTZ23_02360.
2) Acetyl phosphate <=> Acetate. ATP + Acetate <=> ADP + Acetyl phosphate (R00315, EC 2.7.2.1). Catalysed by acetate kinase: CTZ23_02365.

## Reductive pentose phosphate cycle (Calvin cycle) (module M00165, partly present)
1) CO2 + D-Ribulose 1,5-bisphosphate <=> 3-Phospho-D-glycerate. Reaction R00024. No gene is listed for this step.
2) 3-Phospho-D-glycerate <=> 3-Phospho-D-glyceroyl phosphate. ATP + 3-Phospho-D-glycerate <=> ADP + 3-Phospho-D-glyceroyl phosphate (R01512, EC 2.7.2.3). Catalysed by phosphoglycerate kinase: pgk (CTZ23_06215).
3) 3-Phospho-D-glyceroyl phosphate <=> D-Glyceraldehyde 3-phosphate. D-Glyceraldehyde 3-phosphate + Orthophosphate + NAD+ <=> 3-Phospho-D-glyceroyl phosphate + NADH + H+ (R01061, EC 1.2.1.12). Catalysed by glyceraldehyde 3-phosphate dehydrogenase (phosphorylating): CTZ23_09400, CTZ23_09710.
4) D-Glyceraldehyde 3-phosphate <=> Glycerone phosphate (R01015, EC 5.3.1.1). Catalysed by triosephosphate isomerase (TIM): CTZ23_13685.
5) D-Glyceraldehyde 3-phosphate + Glycerone phosphate <=> D-Fructose 1,6-bisphosphate. D-Fructose 1,6-bisphosphate <=> Glycerone phosphate + D-Glyceraldehyde 3-phosphate (R01068, EC 4.1.2.13). Catalysed by fructose-bisphosphate aldolase, class II: CTZ23_06225.
6) D-Fructose 1,6-bisphosphate <=> D-Fructose 6-phosphate. D-Fructose 1,6-bisphosphate + H2O <=> D-Fructose 6-phosphate + Orthophosphate (R00762, EC 3.1.3.11). Catalysed by fructose-1,6-bisphosphatase I: CTZ23_10030.
7) D-Fructose 6-phosphate + D-Glyceraldehyde 3-phosphate <=> D-Erythrose 4-phosphate + D-Xylulose 5-phosphate. Reaction R01067 (tkt), as in step 1 of module M00007.
8) D-Erythrose 4-phosphate + Glycerone phosphate <=> Sedoheptulose 1,7-bisphosphate. Sedoheptulose 1,7-bisphosphate <=> Glycerone phosphate + D-Erythrose 4-phosphate (R01829, EC 4.1.2.13). Catalysed by fructose-bisphosphate aldolase, class II: CTZ23_06225.
9) From the product of step 7: D-Erythrose 4-phosphate + D-Fructose 6-phosphate <=> Sedoheptulose 7-phosphate + D-Glyceraldehyde 3-phosphate. Reaction R08575 (tal), as in step 2 of module M00007.
10) From the product of step 8: Sedoheptulose 1,7-bisphosphate <=> Sedoheptulose 7-phosphate. Reaction R01845. No gene is listed for this step.
11) Sedoheptulose 7-phosphate + D-Glyceraldehyde 3-phosphate <=> D-Ribose 5-phosphate + D-Xylulose 5-phosphate. Reaction R01641 (tkt), as in step 3 of module M00007.
12) D-Ribose 5-phosphate <=> D-Ribulose 5-phosphate. Reaction R01056 (rpiA), as in step 5 of module M00007.
13) From the product of step 11: D-Xylulose 5-phosphate <=> D-Ribulose 5-phosphate. Reaction R01529 (CTZ23_12185), as in step 4 of module M00007.
14) D-Ribulose 5-phosphate <=> D-Ribulose 1,5-bisphosphate. Reaction R01523. No gene is listed for this step.

## Reductive citrate cycle (Arnon-Buchanan cycle) (module M00173, partly present)
1) Acetyl-CoA <=> Pyruvate. Reaction R01196 or R10866. No gene is listed for this step.
2) Pyruvate <=> Phosphoenolpyruvate. ATP + Pyruvate + H2O <=> AMP + Phosphoenolpyruvate + Orthophosphate (R00199, EC 2.7.9.2). Catalysed by pyruvate, water dikinase: CTZ23_05900.
3) Phosphoenolpyruvate <=> Oxaloacetate. Orthophosphate + Oxaloacetate <=> H2O + Phosphoenolpyruvate + CO2 (R00345, EC 4.1.1.31). Catalysed by phosphoenolpyruvate carboxylase: CTZ23_15005.
4) Oxaloacetate <=> (S)-Malate. Reaction R00342 (CTZ23_12940), as in step 8 of module M00982.
5) (S)-Malate <=> Fumarate. Reaction R01082 (CTZ23_02350, fumC), as in step 7 of module M00982.
6) Fumarate <=> Succinate. Reaction R02164 (CTZ23_10880, CTZ23_10875, sdhC, sdhD), as in step 6 of module M00982.
7) Succinate <=> Succinyl-CoA. ATP + Succinate + CoA <=> ADP + Orthophosphate + Succinyl-CoA (R00405, EC 6.2.1.5). Catalysed by succinyl-CoA synthetase alpha subunit: sucD (CTZ23_10850); succinyl-CoA synthetase beta subunit: CTZ23_10855.
8) Succinyl-CoA <=> 2-Oxoglutarate. Reaction R01197. No gene is listed for this step.
9) 2-Oxoglutarate <=> Isocitrate. Isocitrate + NADP+ <=> 2-Oxoglutarate + CO2 + NADPH + H+ (R00267, EC 1.1.1.42). Catalysed by isocitrate dehydrogenase: CTZ23_02985, CTZ23_05305.
10) Isocitrate <=> cis-Aconitate. Isocitrate <=> cis-Aconitate + H2O (R01900, EC 4.2.1.3). Catalysed by aconitate hydratase 2 / 2-methylisocitrate dehydratase: CTZ23_06035.
11) cis-Aconitate <=> Citrate. Citrate <=> cis-Aconitate + H2O (R01325, EC 4.2.1.3). Catalysed by aconitate hydratase 2 / 2-methylisocitrate dehydratase: CTZ23_06035.
12) Citrate <=> (3S)-Citryl-CoA. Reaction R01322. No gene is listed for this step.
13) (3S)-Citryl-CoA <=> Oxaloacetate + Acetyl-CoA. Reaction R00354. No gene is listed for this step.

## Phenylacetate degradation, phenylaxetate => acetyl-CoA/succinyl-CoA (module M00878, partly present)
1) Phenylacetic acid <=> Phenylacetyl-CoA. ATP + Phenylacetic acid + CoA <=> AMP + Diphosphate + Phenylacetyl-CoA (R02539, EC 6.2.1.30). Catalysed by phenylacetate-CoA ligase: paaF (CTZ23_08315).
2) Phenylacetyl-CoA <=> 2-(1,2-Epoxy-1,2-dihydrophenyl)acetyl-CoA. Phenylacetyl-CoA + Oxygen + NADPH + H+ <=> 2-(1,2-Epoxy-1,2-dihydrophenyl)acetyl-CoA + H2O + NADP+ (R09838, EC 1.14.13.149). Catalysed by ring-1,2-phenylacetyl-CoA epoxidase subunit PaaA: CTZ23_08360; ring-1,2-phenylacetyl-CoA epoxidase subunit PaaB: CTZ23_08355; ring-1,2-phenylacetyl-CoA epoxidase subunit PaaC: paaI (CTZ23_08350); ring-1,2-phenylacetyl-CoA epoxidase subunit PaaD: paaJ (CTZ23_08345); ring-1,2-phenylacetyl-CoA epoxidase subunit PaaE: paaK (CTZ23_08340).
3) 2-(1,2-Epoxy-1,2-dihydrophenyl)acetyl-CoA <=> 2-Oxepin-2(3H)-ylideneacetyl-CoA (R09837, EC 5.3.3.18). Catalysed by 2-(1,2-epoxy-1,2-dihydrophenyl)acetyl-CoA isomerase: CTZ23_08330.
4) 2-Oxepin-2(3H)-ylideneacetyl-CoA <=> 3-Oxo-5,6-dehydrosuberyl-CoA semialdehyde. 2-Oxepin-2(3H)-ylideneacetyl-CoA + H2O <=> 3-Oxo-5,6-dehydrosuberyl-CoA semialdehyde (R09836, EC 3.3.2.12). Catalysed by oxepin-CoA hydrolase / 3-oxo-5,6-dehydrosuberyl-CoA semialdehyde dehydrogenase: paaZ (CTZ23_08365).
5) 3-Oxo-5,6-dehydrosuberyl-CoA semialdehyde <=> 3-Oxo-5,6-dehydrosuberyl-CoA. 3-Oxo-5,6-dehydrosuberyl-CoA semialdehyde + NADP+ + H2O <=> 3-Oxo-5,6-dehydrosuberyl-CoA + NADPH + H+ (R09820, EC 1.2.1.91). Catalysed by oxepin-CoA hydrolase / 3-oxo-5,6-dehydrosuberyl-CoA semialdehyde dehydrogenase: paaZ.
6) 3-Oxo-5,6-dehydrosuberyl-CoA <=> 5-Carboxy-2-pentenoyl-CoA. 3-Oxo-5,6-dehydrosuberyl-CoA + CoA <=> 5-Carboxy-2-pentenoyl-CoA + Acetyl-CoA (R09839, EC 2.3.1.223). Catalysed by 2-(1,2-epoxy-1,2-dihydrophenyl)acetyl-CoA isomerase: CTZ23_08330.
7) 5-Carboxy-2-pentenoyl-CoA <=> (3S)-3-Hydroxyadipyl-CoA. 5-Carboxy-2-pentenoyl-CoA + H2O <=> (3S)-3-Hydroxyadipyl-CoA (R06942, EC 4.2.1.17). Catalysed by enoyl-CoA hydratase: CTZ23_08335; 3-hydroxyacyl-CoA dehydrogenase / enoyl-CoA hydratase / 3-hydroxybutyryl-CoA epimerase: CTZ23_03450; 3-hydroxyacyl-CoA dehydrogenase / enoyl-CoA hydratase / 3-hydroxybutyryl-CoA epimerase / enoyl-CoA isomerase: fadB (CTZ23_13785).
8) (3S)-3-Hydroxyadipyl-CoA <=> 3-Oxoadipyl-CoA. (3S)-3-Hydroxyadipyl-CoA + NAD+ <=> 3-Oxoadipyl-CoA + NADH + H+ (R06941, EC 1.1.1.157, 1.1.1.35). Catalysed by 3-hydroxybutyryl-CoA dehydrogenase: CTZ23_08325; 3-hydroxyacyl-CoA dehydrogenase / enoyl-CoA hydratase / 3-hydroxybutyryl-CoA epimerase: CTZ23_03450; 3-hydroxyacyl-CoA dehydrogenase / enoyl-CoA hydratase / 3-hydroxybutyryl-CoA epimerase / enoyl-CoA isomerase: fadB.
9) 3-Oxoadipyl-CoA <=> Succinyl-CoA. Succinyl-CoA + Acetyl-CoA <=> CoA + 3-Oxoadipyl-CoA (R00829, EC 2.3.1.16, 2.3.1.174). Catalysed by acetyl-CoA acyltransferase: fadA (CTZ23_13790); 3-oxoadipyl-CoA thiolase: pcaF (CTZ23_07080), pcaF (CTZ23_08320).

## Pentose phosphate pathway (Pentose phosphate cycle) (module M00004, partly present)
1) beta-D-Glucose 6-phosphate <=> D-Glucono-1,5-lactone 6-phosphate. Reaction R02736 or R10907. No gene is listed for this step.
2) D-Glucono-1,5-lactone 6-phosphate <=> 6-Phospho-D-gluconate. Reaction R02035. No gene is listed for this step.
3) 6-Phospho-D-gluconate <=> D-Ribulose 5-phosphate. Reaction R01528 or R10221. No gene is listed for this step.
4) D-Ribulose 5-phosphate <=> D-Xylulose 5-phosphate. Reaction R01529 (CTZ23_12185), as in step 4 of module M00007.
5) From the product of step 3: D-Ribulose 5-phosphate <=> D-Ribose 5-phosphate. Reaction R01056 (rpiA), as in step 5 of module M00007.
6) D-Ribose 5-phosphate + D-Xylulose 5-phosphate <=> Sedoheptulose 7-phosphate + D-Glyceraldehyde 3-phosphate. Reaction R01641 (tkt), as in step 3 of module M00007.
7) Sedoheptulose 7-phosphate + D-Glyceraldehyde 3-phosphate <=> D-Erythrose 4-phosphate + D-Fructose 6-phosphate. Reaction R08575 (tal), as in step 2 of module M00007.
8) D-Erythrose 4-phosphate + D-Xylulose 5-phosphate <=> D-Fructose 6-phosphate + D-Glyceraldehyde 3-phosphate. Reaction R01067 (tkt), as in step 1 of module M00007.
9) D-Fructose 6-phosphate <=> alpha-D-Glucose 6-phosphate. alpha-D-Glucose 6-phosphate <=> D-Fructose 6-phosphate (R13199, EC 5.3.1.9). Catalysed by glucose-6-phosphate isomerase: CTZ23_14850.
10) alpha-D-Glucose 6-phosphate <=> beta-D-Glucose 6-phosphate (R02739, EC 5.3.1.9). Catalysed by glucose-6-phosphate isomerase: CTZ23_14850.

## Formaldehyde assimilation, serine pathway (module M00346, partly present)
1) Glycine <=> L-Serine. 5,10-Methylenetetrahydrofolate + Glycine + H2O <=> Tetrahydrofolate + L-Serine (R00945, EC 2.1.2.1). Catalysed by glycine hydroxymethyltransferase: CTZ23_05075.
2) L-Serine <=> Hydroxypyruvate. Reaction R00588. No gene is listed for this step.
3) Hydroxypyruvate <=> D-Glycerate. D-Glycerate + NAD+ <=> Hydroxypyruvate + NADH + H+ (R01388, EC 1.1.1.29, 1.1.1.81). Catalysed by glycerate dehydrogenase: CTZ23_13375; glyoxylate/hydroxypyruvate/2-ketogluconate reductase: CTZ23_09145.
4) D-Glycerate <=> 2-Phospho-D-glycerate. D-Glycerate + ATP <=> 2-Phospho-D-glycerate + ADP (R08572, EC 2.7.1.165). Catalysed by glycerate 2-kinase: CTZ23_13095.
5) 2-Phospho-D-glycerate <=> Phosphoenolpyruvate. 2-Phospho-D-glycerate <=> Phosphoenolpyruvate + H2O (R00658, EC 4.2.1.11). Catalysed by enolase 1/2/3: CTZ23_06380.
6) Phosphoenolpyruvate <=> Oxaloacetate. Reaction R00345 (CTZ23_15005), as in step 3 of module M00173.
7) Oxaloacetate <=> (S)-Malate. Reaction R00342 (CTZ23_12940), as in step 8 of module M00982.
8) (S)-Malate <=> L-Malyl-CoA. Reaction R01256. No gene is listed for this step.
9) L-Malyl-CoA <=> Glyoxylate. Reaction R00473. No gene is listed for this step.
10) Glyoxylate <=> Glycine. Reaction R00588. No gene is listed for this step.

## Ectoine biosynthesis, aspartate => ectoine (module M00033, partly present)
1) L-Aspartate <=> 4-Phospho-L-aspartate. ATP + L-Aspartate <=> ADP + 4-Phospho-L-aspartate (R00480, EC 2.7.2.4). Catalysed by aspartate kinase: CTZ23_09410.
2) 4-Phospho-L-aspartate <=> L-Aspartate 4-semialdehyde. L-Aspartate 4-semialdehyde + Orthophosphate + NADP+ <=> 4-Phospho-L-aspartate + NADPH + H+ (R02291, EC 1.2.1.11). Catalysed by aspartate-semialdehyde dehydrogenase: asd (CTZ23_13145).
3) L-Aspartate 4-semialdehyde <=> L-2,4-Diaminobutanoate. L-Glutamate + L-Aspartate 4-semialdehyde <=> 2-Oxoglutarate + L-2,4-Diaminobutanoate (R06977, EC 2.6.1.76). Catalysed by diaminobutyrate-2-oxoglutarate transaminase: CTZ23_09655.
4) L-2,4-Diaminobutanoate <=> N(gamma)-Acetyldiaminobutyrate. Reaction R06978. No gene is listed for this step.
5) N(gamma)-Acetyldiaminobutyrate <=> Ectoine. Reaction R06979. No gene is listed for this step.

## Assimilatory sulfate reduction, sulfate => H2S (module M00176, partly present)
1) Sulfate <=> Adenylyl sulfate. ATP + Sulfate <=> Diphosphate + Adenylyl sulfate (R00529, EC 2.7.7.4). Catalysed by sulfate adenylyltransferase subunit 1: cysN (CTZ23_04375); sulfate adenylyltransferase subunit 2: cysD (CTZ23_04370).
2) Adenylyl sulfate <=> 3'-Phosphoadenylyl sulfate. Reaction R00509. No gene is listed for this step.
3) 3'-Phosphoadenylyl sulfate <=> Sulfite. Thioredoxin + 3'-Phosphoadenylyl sulfate <=> Thioredoxin disulfide + Sulfite + Adenosine 3',5'-bisphosphate (R02021, EC 1.8.4.8). Catalysed by phosphoadenosine phosphosulfate reductase: CTZ23_03655.
4) Sulfite <=> Hydrogen sulfide. Hydrogen sulfide + 3 NADP+ + 3 H2O <=> Sulfite + 3 NADPH + 3 H+ (R00858, EC 1.8.1.2). Catalysed by sulfite reductase (NADPH) flavoprotein alpha-component: CTZ23_04080; sulfite reductase (NADPH) hemoprotein beta-component: CTZ23_03470.

## Assimilatory nitrate reduction, nitrate => ammonia (module M00531, partly present)
1) Nitrate <=> Nitrite. Nitrite + Acceptor + H2O <=> Nitrate + Reduced acceptor (R00798, EC 1.7.99.-). Catalysed by assimilatory nitrate reductase catalytic subunit: CTZ23_07005.
2) Nitrite <=> Ammonia. Ammonia + 3 NAD+ + 2 H2O <=> Nitrite + 3 NADH + 3 H+ (R00787, EC 1.7.1.15, 1.7.1.4). Catalysed by nitrite reductase (NADH) large subunit: CTZ23_06995; nitrite reductase [NAD(P)H] large subunit: nirD (CTZ23_07000). Alternatively: Ammonia + 3 NADP+ + 2 H2O <=> Nitrite + 3 NADPH + 3 H+ (R00789, EC 1.7.1.4). Catalysed by nitrite reductase [NAD(P)H] large subunit: nirD.

## Dimethylsulfoniopropionate (DMSP) degradation, demethylation pathway, DMSP => methanethiol (module M00990, partly present)
1) S,S-Dimethyl-beta-propiothetin <=> 3-(Methylthio)propanoate. Reaction R10333. No gene is listed for this step.
2) 3-(Methylthio)propanoate <=> 3-(Methylthio)propanoyl-CoA. ATP + 3-(Methylthio)propanoate + CoA <=> AMP + Diphosphate + 3-(Methylthio)propanoyl-CoA (R10820, EC 6.2.1.44). Catalysed by 3-(methylthio)propionyl---CoA ligase: CTZ23_08300, CTZ23_12525.
3) 3-(Methylthio)propanoyl-CoA <=> 3-(Methylthio)acryloyl-CoA. 3-(Methylthio)propanoyl-CoA + Acceptor <=> 3-(Methylthio)acryloyl-CoA + Reduced acceptor (R11130, EC 1.3.99.41). Catalysed by 3-(methylsulfanyl)propanoyl-CoA dehydrogenase: CTZ23_01775, CTZ23_03095, CTZ23_03100.
4) 3-(Methylthio)acryloyl-CoA <=> Methanethiol + Acetaldehyde. Reaction R10936. No gene is listed for this step.

## Further reactions
Acetyl-CoA <=> Malonyl-CoA. ATP + Acetyl-CoA + HCO3- <=> ADP + Orthophosphate + Malonyl-CoA (R00742, EC 6.4.1.2). Catalysed by acetyl-CoA carboxylase, biotin carboxylase subunit: accC (CTZ23_07520); acetyl-CoA carboxylase carboxyl transferase subunit alpha: CTZ23_12430; acetyl-CoA carboxylase carboxyl transferase subunit beta: CTZ23_03205; acetyl-CoA carboxylase biotin carboxyl carrier protein: accB (CTZ23_07515).
3-Hydroxypropionyl-CoA <=> Propenoyl-CoA. 3-Hydroxypropionyl-CoA <=> Propenoyl-CoA + H2O (R03045, EC 4.2.1.17). Catalysed by enoyl-CoA hydratase: CTZ23_08335; 3-hydroxyacyl-CoA dehydrogenase / enoyl-CoA hydratase / 3-hydroxybutyryl-CoA epimerase: CTZ23_03450; 3-hydroxyacyl-CoA dehydrogenase / enoyl-CoA hydratase / 3-hydroxybutyryl-CoA epimerase / enoyl-CoA isomerase: fadB.
Crotonoyl-CoA <=> (S)-3-Hydroxybutanoyl-CoA. (S)-3-Hydroxybutanoyl-CoA <=> Crotonoyl-CoA + H2O (R03026, EC 4.2.1.17). Catalysed by enoyl-CoA hydratase: CTZ23_08335; 3-hydroxyacyl-CoA dehydrogenase / enoyl-CoA hydratase / 3-hydroxybutyryl-CoA epimerase: CTZ23_03450; 3-hydroxyacyl-CoA dehydrogenase / enoyl-CoA hydratase / 3-hydroxybutyryl-CoA epimerase / enoyl-CoA isomerase: fadB.
(S)-3-Hydroxybutanoyl-CoA <=> Acetoacetyl-CoA. (S)-3-Hydroxybutanoyl-CoA + NAD+ <=> Acetoacetyl-CoA + NADH + H+ (R01975, EC 1.1.1.35). Catalysed by 3-hydroxyacyl-CoA dehydrogenase / enoyl-CoA hydratase / 3-hydroxybutyryl-CoA epimerase: CTZ23_03450; 3-hydroxyacyl-CoA dehydrogenase / enoyl-CoA hydratase / 3-hydroxybutyryl-CoA epimerase / enoyl-CoA isomerase: fadB.
Acetoacetyl-CoA <=> Acetyl-CoA. 2 Acetyl-CoA <=> CoA + Acetoacetyl-CoA (R00238, EC 2.3.1.16, 2.3.1.9). Catalysed by acetyl-CoA C-acetyltransferase: CTZ23_03455, CTZ23_03485, CTZ23_06125; acetyl-CoA acyltransferase: fadA.
Oxaloacetate + Acetyl-CoA <=> Citrate. Citrate + CoA <=> Acetyl-CoA + H2O + Oxaloacetate (R00351, EC 2.3.3.1, 2.3.3.5). Catalysed by citrate synthase: gltA (CTZ23_10895); 2-methylcitrate synthase: CTZ23_07580.
Isocitrate <=> Oxalosuccinate. Isocitrate + NADP+ <=> Oxalosuccinate + NADPH + H+ (R01899, EC 1.1.1.42). Catalysed by isocitrate dehydrogenase: CTZ23_02985, CTZ23_05305.
Oxalosuccinate <=> 2-Oxoglutarate. Oxalosuccinate <=> 2-Oxoglutarate + CO2 (R00268, EC 1.1.1.42). Catalysed by isocitrate dehydrogenase: CTZ23_02985, CTZ23_05305.
2-Oxoglutarate <=> L-Glutamate. L-Glutamate + NADP+ + H2O <=> 2-Oxoglutarate + Ammonia + NADPH + H+ (R00248, EC 1.4.1.13, 1.4.1.4). Catalysed by glutamate dehydrogenase (NADP+): CTZ23_04535; glutamate synthase (NADPH) large chain: CTZ23_01490; glutamate synthase (NADPH) small chain: CTZ23_01495.
Glutarate <=> Glutaryl-CoA. Glutarate + Succinyl-CoA <=> Glutaryl-CoA + Succinate (R13035, EC 2.8.3.-). Catalysed by glutaryl-CoA transferase: CTZ23_06330.
Glutaryl-CoA <=> Crotonoyl-CoA. Glutaryl-CoA + Electron-transferring flavoprotein <=> Crotonoyl-CoA + Reduced electron-transferring flavoprotein + CO2 (R02488, EC 1.3.8.6). Catalysed by glutaryl-CoA dehydrogenase: CTZ23_06320.
Acetate <=> Acetyl-CoA. ATP + Acetate + CoA <=> AMP + Diphosphate + Acetyl-CoA (R00235, EC 6.2.1.1). Catalysed by acetyl-CoA synthetase: acs (CTZ23_00740), CTZ23_05970.
10-Formyltetrahydrofolate <=> 5,10-Methenyltetrahydrofolate. 5,10-Methenyltetrahydrofolate + H2O <=> 10-Formyltetrahydrofolate + H+ (R01655, EC 3.5.4.9). Catalysed by methylenetetrahydrofolate dehydrogenase (NADP+) / methenyltetrahydrofolate cyclohydrolase: folD (CTZ23_10670).
5,10-Methenyltetrahydrofolate <=> 5,10-Methylenetetrahydrofolate. 5,10-Methylenetetrahydrofolate + NADP+ <=> 5,10-Methenyltetrahydrofolate + NADPH (R01220, EC 1.5.1.5). Catalysed by methylenetetrahydrofolate dehydrogenase (NADP+) / methenyltetrahydrofolate cyclohydrolase: folD.
5,10-Methylenetetrahydrofolate <=> 5-Methyltetrahydrofolate. 5-Methyltetrahydrofolate + NAD+ <=> 5,10-Methylenetetrahydrofolate + NADH + H+ (R07168, EC 1.5.1.54). Catalysed by methylenetetrahydrofolate reductase (NADH): metF (CTZ23_04890).
(2R)-3-Sulfolactate <=> 3-Sulfopyruvate. (2R)-3-Sulfolactate + NAD+ <=> 3-Sulfopyruvate + NADH + H+ (R07136, EC 1.1.1.37). Catalysed by malate dehydrogenase: CTZ23_12940.
5-Carboxymethyl-2-hydroxymuconate <=> 5-Carboxy-2-oxohept-3-enedioate (R04379, EC 5.3.3.10). Catalysed by 5-carboxymethyl-2-hydroxymuconate isomerase: CTZ23_11560.
(S)-Malate <=> Pyruvate + CO2. (S)-Malate + NADP+ <=> Pyruvate + CO2 + NADPH + H+ (R00216, EC 1.1.1.40). Catalysed by malate dehydrogenase (oxaloacetate-decarboxylating)(NADP+): CTZ23_04875.
Acetaldehyde <=> Acetate. Acetaldehyde + NADP+ + H2O <=> Acetate + NADPH + H+ (R00711, EC 1.2.1.-). Catalysed by aldehyde dehydrogenase: CTZ23_08205.
Glycolate <=> Glyoxylate. Glycolate + NADP+ <=> Glyoxylate + NADPH + H+ (R00465, EC 1.1.1.79). Catalysed by glyoxylate/hydroxypyruvate/2-ketogluconate reductase: CTZ23_09145.
Glycolate <=> Glyoxylate. Glycolate + NAD+ <=> Glyoxylate + NADH + H+ (R00717, EC 1.1.1.29). Catalysed by glycerate dehydrogenase: CTZ23_13375.
Succinate <=> Succinyl-CoA. Succinyl-CoA + Acetate <=> Acetyl-CoA + Succinate (R10343, EC 2.8.3.18). Catalysed by succinyl-CoA:acetate CoA-transferase: CTZ23_01320.
(S)-Malate <=> Glyoxylate. (S)-Malate + CoA <=> Acetyl-CoA + H2O + Glyoxylate (R00472, EC 2.3.3.9). Catalysed by malate synthase: CTZ23_07950.
Pyruvate <=> Acetyl-CoA. Pyruvate + CoA + NAD+ <=> Acetyl-CoA + CO2 + NADH + H+ (R00209, EC 1.2.1.104). Catalysed by pyruvate dehydrogenase E1 component: aceE (CTZ23_00655); dihydrolipoyl dehydrogenase: lpdA (CTZ23_10860), CTZ23_12855; pyruvate dehydrogenase E2 component (dihydrolipoyllysine-residue acetyltransferase): CTZ23_00660.
Pyruvate + Succinate semialdehyde <=> 2,4-Dihydroxyhept-2-enedioate. Succinate semialdehyde + Pyruvate <=> 2,4-Dihydroxyhept-2-enedioate (R01647, EC 4.1.2.52). Catalysed by 4-hydroxy-2-oxoheptanedioate aldolase: hpaI (CTZ23_06245).
(S)-3-Hydroxybutanoyl-CoA <=> Acetoacetyl-CoA. (S)-3-Hydroxybutanoyl-CoA + NADP+ <=> Acetoacetyl-CoA + NADPH + H+ (R01976, EC 1.1.1.157). Catalysed by 3-hydroxybutyryl-CoA dehydrogenase: CTZ23_08325.
4-Methylcatechol <=> 3-Methyl-cis,cis-hexadienedioate. 4-Methylcatechol + Oxygen <=> 3-Methyl-cis,cis-hexadienedioate (R05299, EC 1.13.11.1). Catalysed by catechol 1,2-dioxygenase: catA.
